Pathway: Metabolic pathways - Flagellimonas lutaonensis (part 4 of 6)
KEGG pathway mlt01100
Organism: Flagellimonas lutaonensis (Prokaryotes > Bacteria > Bacteroidota > Flagellimonas)
The steps and any description are KEGG's general ones. This genome's genes are matched to them by orthology.

## UDP-MurNAc biosynthesis, Fru-6P => UDP-MurNAc (module M00995, partly present)
(6) UDP-N-acetyl-3-(1-carboxyvinyl)-D-glucosamine <=> UDP-N-acetylmuramate. UDP-N-acetylmuramate + NAD+ <=> UDP-N-acetyl-3-(1-carboxyvinyl)-D-glucosamine + NADH + H+ (R03191, EC 1.3.1.98). Catalysed by UDP-N-acetylmuramate dehydrogenase: VC82_2185. Alternatively: UDP-N-acetylmuramate + NADP+ <=> UDP-N-acetyl-3-(1-carboxyvinyl)-D-glucosamine + NADPH + H+ (R03192, EC 1.3.1.98). Catalysed by UDP-N-acetylmuramate dehydrogenase: VC82_2185.

## Phenylalanine biosynthesis, chorismate => phenylpyruvate => phenylalanine (module M00024, partly present)
(1) Chorismate <=> Prephenate (R01715, EC 5.4.99.5). Catalysed by chorismate mutase: VC82_2072.
(2) Prephenate <=> Phenylpyruvate. Prephenate <=> Phenylpyruvate + H2O + CO2 (R01373, EC 4.2.1.51). Catalysed by prephenate dehydratase: VC82_2069.
(3) Phenylpyruvate <=> L-Phenylalanine. L-Phenylalanine + 2-Oxoglutarate <=> Phenylpyruvate + L-Glutamate (R00694, EC 2.6.1.1, 2.6.1.9). Catalysed by aspartate aminotransferase: VC82_2130, VC82_2186; histidinol-phosphate aminotransferase: VC82_1906, VC82_2749.

## Methionine degradation (module M00035, partly present)
(1) L-Methionine <=> S-Adenosyl-L-methionine. Orthophosphate + Diphosphate + S-Adenosyl-L-methionine <=> ATP + L-Methionine + H2O (R00177, EC 2.5.1.6). Catalysed by S-adenosylmethionine synthetase: VC82_2044.
(2) S-Adenosyl-L-methionine <=> S-Adenosyl-L-homocysteine. S-Adenosyl-L-methionine + DNA cytosine <=> S-Adenosyl-L-homocysteine + 5-Methylcytosine in DNA (R04858, EC 2.1.1.37). Catalysed by DNA (cytosine-5)-methyltransferase 1: VC82_1317, VC82_142, VC82_2791, VC82_881.
(3) S-Adenosyl-L-homocysteine <=> L-Homocysteine. S-Adenosyl-L-homocysteine + H2O <=> Adenosine + L-Homocysteine (R00192, EC 3.13.2.1). Catalysed by adenosylhomocysteinase: VC82_1120.
(4) L-Serine + L-Homocysteine <=> L-Cystathionine. Reaction R01290. No gene is listed for this step.

## Propanoyl-CoA metabolism, propanoyl-CoA => succinyl-CoA (module M00741, partly present)
(1) Propanoyl-CoA <=> (S)-Methylmalonyl-CoA. ATP + Propanoyl-CoA + HCO3- <=> ADP + Orthophosphate + (S)-Methylmalonyl-CoA (R01859, EC 6.4.1.3). Catalysed by propionyl-CoA carboxylase beta subunit: VC82_242.
(2) (S)-Methylmalonyl-CoA <=> (R)-Methylmalonyl-CoA. (R)-Methylmalonyl-CoA <=> (S)-Methylmalonyl-CoA (R02765, EC 5.1.99.1). Catalysed by methylmalonyl-CoA/ethylmalonyl-CoA epimerase: VC82_1303.
(3) (R)-Methylmalonyl-CoA <=> Succinyl-CoA (R00833, EC 5.4.99.2). Catalysed by methylmalonyl-CoA mutase: VC82_1603, VC82_247.

## Assimilatory sulfate reduction, sulfate => H2S (module M00176, partly present)
(1) Sulfate <=> Adenylyl sulfate. ATP + Sulfate <=> Diphosphate + Adenylyl sulfate (R00529, EC 2.7.7.4). Catalysed by sulfate adenylyltransferase subunit 1: VC82_2055; sulfate adenylyltransferase subunit 2: VC82_2054.
(2) Adenylyl sulfate <=> 3'-Phosphoadenylyl sulfate. Reaction R00509. No gene is listed for this step.
(3) 3'-Phosphoadenylyl sulfate <=> Sulfite. Thioredoxin + 3'-Phosphoadenylyl sulfate <=> Thioredoxin disulfide + Sulfite + Adenosine 3',5'-bisphosphate (R02021, EC 1.8.4.8). Catalysed by phosphoadenosine phosphosulfate reductase: VC82_2053.
(4) Sulfite <=> Hydrogen sulfide. Hydrogen sulfide + 6 Oxidized ferredoxin + 3 H2O <=> Sulfite + 6 Reduced ferredoxin + 6 H+ (R00859, EC 1.8.7.1). Catalysed by sulfite reductase (ferredoxin): VC82_2056.

## Galactose degradation, Leloir pathway, galactose => alpha-D-glucose-1P (module M00632, partly present)
(1) D-Galactose <=> alpha-D-Galactose (R10619, EC 5.1.3.3). Catalysed by aldose 1-epimerase: VC82_404.
(2) alpha-D-Galactose <=> alpha-D-Galactose 1-phosphate. ATP + alpha-D-Galactose <=> ADP + alpha-D-Galactose 1-phosphate (R01092, EC 2.7.1.6). Catalysed by galactokinase: VC82_2195.
(3) alpha-D-Galactose 1-phosphate + UDP-glucose <=> UDP-alpha-D-galactose + D-Glucose 1-phosphate. Reaction R00955. No gene is listed for this step.
(4) UDP-alpha-D-galactose <=> UDP-glucose. UDP-glucose <=> UDP-alpha-D-galactose (R00291, EC 5.1.3.2). Catalysed by UDP-glucose 4-epimerase: VC82_1863.

## UDP-L-FucNAc biosynthesis, UDP-GlcNAc => UDP-L-FucNAc (module M00923, partly present)
(1) UDP-N-acetyl-alpha-D-glucosamine <=> UDP-2-acetamido-2,6-dideoxy-beta-L-arabino-hexos-4-ulose. Reaction R09697. No gene is listed for this step.
(2) UDP-2-acetamido-2,6-dideoxy-beta-L-arabino-hexos-4-ulose <=> UDP-2-acetamido-2,6-dideoxy-beta-L-lyxo-4-hexulose (R12553, EC 1.1.1.367). Catalysed by UDP-2-acetamido-2,6-beta-L-arabino-hexul-4-ose reductase: VC82_2498.
(3) UDP-2-acetamido-2,6-dideoxy-beta-L-lyxo-4-hexulose <=> UDP-2-acetamido-2,6-dideoxy-beta-L-talose. UDP-2-acetamido-2,6-dideoxy-beta-L-lyxo-4-hexulose + NADPH + H+ <=> UDP-2-acetamido-2,6-dideoxy-beta-L-talose + NADP+ (R12552, EC 1.1.1.367). Catalysed by UDP-2-acetamido-2,6-beta-L-arabino-hexul-4-ose reductase: VC82_2498.
(4) UDP-2-acetamido-2,6-dideoxy-beta-L-talose <=> UDP-N-acetyl-beta-L-fucosamine (R10676, EC 5.1.3.28). Catalysed by UDP-N-acetyl-L-fucosamine synthase: VC82_2497.

## Hydroxyproline degradation, trans-4-hydroxy-L-proline => 2-oxoglutarate (module M00948, partly present)
(1) Hydroxyproline <=> cis-4-Hydroxy-D-proline (R03296, EC 5.1.1.8). Catalysed by 4-hydroxyproline epimerase: VC82_2609.
(2) cis-4-Hydroxy-D-proline <=> 1-Pyrroline-4-hydroxy-2-carboxylate. Reaction R11428. No gene is listed for this step.
(3) 1-Pyrroline-4-hydroxy-2-carboxylate <=> 2,5-Dioxopentanoate. 1-Pyrroline-4-hydroxy-2-carboxylate + H2O <=> 2,5-Dioxopentanoate + Ammonia (R02280, EC 3.5.4.22). Catalysed by 1-pyrroline-4-hydroxy-2-carboxylate deaminase: VC82_2606.
(4) 2,5-Dioxopentanoate <=> 2-Oxoglutarate. 2,5-Dioxopentanoate + NADP+ + H2O <=> 2-Oxoglutarate + NADPH + H+ (R00264, EC 1.2.1.26, 1.2.1.3). Catalysed by aldehyde dehydrogenase (NAD+): VC82_1605; 2,5-dioxopentanoate dehydrogenase: VC82_2607.

## Serine biosynthesis, glycerate-3P => serine (module M00020, partly present)
(1) 3-Phospho-D-glycerate <=> 3-Phosphonooxypyruvate. 3-Phospho-D-glycerate + NAD+ <=> 3-Phosphonooxypyruvate + NADH + H+ (R01513, EC 1.1.1.95). Catalysed by D-3-phosphoglycerate dehydrogenase / 2-oxoglutarate reductase: VC82_1684, VC82_37.
(2) 3-Phosphonooxypyruvate <=> O-Phospho-L-serine. O-Phospho-L-serine + 2-Oxoglutarate <=> 3-Phosphonooxypyruvate + L-Glutamate (R04173, EC 2.6.1.52). Catalysed by phosphoserine aminotransferase: VC82_2716.
(3) O-Phospho-L-serine <=> L-Serine. Reaction R00582. No gene is listed for this step.

## Polyamine biosynthesis, arginine => agmatine => putrescine => spermidine (module M00133, partly present)
(1) L-Arginine <=> Agmatine. L-Arginine <=> Agmatine + CO2 (R00566, EC 4.1.1.19). Catalysed by arginine decarboxylase: VC82_1628.
(2) Agmatine <=> Putrescine. Agmatine + H2O <=> Putrescine + Urea (R01157, EC 3.5.3.11). Catalysed by agmatinase: VC82_1629.
(3) New starting compound: S-Adenosyl-L-methionine <=> S-Adenosylmethioninamine. Reaction R00178. No gene is listed for this step.
(4) S-Adenosylmethioninamine + Putrescine <=> Spermidine. Reaction R01920. No gene is listed for this step.

## Guanine ribonucleotide degradation, GMP => Urate (module M00959, partly present)
(1) GMP <=> Guanosine. GMP + H2O <=> Guanosine + Orthophosphate (R01227, EC 3.1.3.5). Catalysed by 5'/3'-nucleotidase: VC82_977.
(2) Guanosine <=> Guanine. Guanosine + Orthophosphate <=> Guanine + alpha-D-Ribose 1-phosphate (R02147, EC 2.4.2.1). Catalysed by purine-nucleoside phosphorylase: VC82_999; purine-nucleoside phosphorylase: VC82_2891, VC82_571.
(3) Guanine <=> Xanthine. Reaction R01676. No gene is listed for this step.
(4) Xanthine <=> Urate. Reaction R02103 or R02107. No gene is listed for this step.

## Lutein biosynthesis, plants, lycopene => lutein (module M01040, partly present)
(1) Lycopene <=> delta-Carotene. Reaction R06963. No gene is listed for this step.
(2) delta-Carotene <=> alpha-Carotene (R06962, EC 5.5.1.19). Catalysed by lycopene beta-cyclase: VC82_1583.
(3) alpha-Carotene <=> Zeinoxanthin. alpha-Carotene + 2 Reduced ferredoxin + H+ + Oxygen <=> Zeinoxanthin + 2 Oxidized ferredoxin + H2O (R07530, EC 1.14.15.24). Catalysed by beta-carotene 3-hydroxylase: VC82_2329.
(4) Zeinoxanthin <=> Lutein. Reaction R07531. No gene is listed for this step.

## Further reactions
  (S)-3-Hydroxyhexadecanoyl-CoA <=> 3-Oxopalmitoyl-CoA. (S)-3-Hydroxyhexadecanoyl-CoA + NAD+ <=> 3-Oxopalmitoyl-CoA + NADH + H+ (R04737, EC 1.1.1.35). Catalysed by 3-hydroxyacyl-CoA dehydrogenase: VC82_92.
  3-Oxopalmitoyl-CoA <=> Tetradecanoyl-CoA + Acetyl-CoA. Tetradecanoyl-CoA + Acetyl-CoA <=> CoA + 3-Oxopalmitoyl-CoA (R03991, EC 2.3.1.16). Catalysed by acetyl-CoA acyltransferase: VC82_93.
  (S)-3-Hydroxytetradecanoyl-CoA <=> 3-Oxotetradecanoyl-CoA. (S)-3-Hydroxytetradecanoyl-CoA + NAD+ <=> 3-Oxotetradecanoyl-CoA + NADH (R04739, EC 1.1.1.35). Catalysed by 3-hydroxyacyl-CoA dehydrogenase: VC82_92.
  3-Oxotetradecanoyl-CoA <=> Lauroyl-CoA + Acetyl-CoA. Lauroyl-CoA + Acetyl-CoA <=> CoA + 3-Oxotetradecanoyl-CoA (R03858, EC 2.3.1.16). Catalysed by acetyl-CoA acyltransferase: VC82_93.
  (S)-3-Hydroxydodecanoyl-CoA <=> 3-Oxododecanoyl-CoA. (S)-3-Hydroxydodecanoyl-CoA + NAD+ <=> 3-Oxododecanoyl-CoA + NADH + H+ (R04741, EC 1.1.1.35). Catalysed by 3-hydroxyacyl-CoA dehydrogenase: VC82_92.
  3-Oxododecanoyl-CoA <=> Decanoyl-CoA + Acetyl-CoA. Decanoyl-CoA + Acetyl-CoA <=> CoA + 3-Oxododecanoyl-CoA (R04742, EC 2.3.1.16). Catalysed by acetyl-CoA acyltransferase: VC82_93.
  (S)-Hydroxydecanoyl-CoA <=> 3-Oxodecanoyl-CoA. (S)-Hydroxydecanoyl-CoA + NAD+ <=> 3-Oxodecanoyl-CoA + NADH + H+ (R04743, EC 1.1.1.35). Catalysed by 3-hydroxyacyl-CoA dehydrogenase: VC82_92.
  3-Oxodecanoyl-CoA <=> Octanoyl-CoA + Acetyl-CoA. Octanoyl-CoA + Acetyl-CoA <=> CoA + 3-Oxodecanoyl-CoA (R03778, EC 2.3.1.16). Catalysed by acetyl-CoA acyltransferase: VC82_93.
  (S)-3-Hydroxyoctanoyl-CoA <=> 3-Oxooctanoyl-CoA. (S)-3-Hydroxyoctanoyl-CoA + NAD+ <=> 3-Oxooctanoyl-CoA + NADH + H+ (R04745, EC 1.1.1.35). Catalysed by 3-hydroxyacyl-CoA dehydrogenase: VC82_92.
  3-Oxooctanoyl-CoA <=> Hexanoyl-CoA + Acetyl-CoA. Hexanoyl-CoA + Acetyl-CoA <=> CoA + 3-Oxooctanoyl-CoA (R04747, EC 2.3.1.16). Catalysed by acetyl-CoA acyltransferase: VC82_93.
  (S)-Hydroxyhexanoyl-CoA <=> 3-Oxohexanoyl-CoA. (S)-Hydroxyhexanoyl-CoA + NAD+ <=> 3-Oxohexanoyl-CoA + NADH + H+ (R04748, EC 1.1.1.35). Catalysed by 3-hydroxyacyl-CoA dehydrogenase: VC82_92.
  3-Oxohexanoyl-CoA <=> Butanoyl-CoA + Acetyl-CoA. Acetyl-CoA + Butanoyl-CoA <=> CoA + 3-Oxohexanoyl-CoA (R01177, EC 2.3.1.16, 2.3.1.9). Catalysed by acetyl-CoA C-acetyltransferase: VC82_2446; acetyl-CoA acyltransferase: VC82_93.
  Crotonoyl-CoA <=> (S)-3-Hydroxybutanoyl-CoA. (S)-3-Hydroxybutanoyl-CoA <=> Crotonoyl-CoA + H2O (R03026, EC 4.2.1.150). Catalysed by short-chain-enoyl-CoA hydratase: VC82_1515.
  (S)-3-Hydroxybutanoyl-CoA <=> Acetoacetyl-CoA. (S)-3-Hydroxybutanoyl-CoA + NAD+ <=> Acetoacetyl-CoA + NADH + H+ (R01975, EC 1.1.1.35). Catalysed by 3-hydroxyacyl-CoA dehydrogenase: VC82_92.
  3-Oxopropanoate <=> 3-Hydroxypropanoate. 3-Hydroxypropanoate + NADP+ <=> 3-Oxopropanoate + NADPH + H+ (R09289, EC 1.1.1.-). Catalysed by 3-hydroxy acid dehydrogenase / malonic semialdehyde reductase: VC82_1228.
  3-Oxo-OPC8-CoA <=> OPC6-CoA. OPC6-CoA + Acetyl-CoA <=> CoA + 3-Oxo-OPC8-CoA (R07891, EC 2.3.1.16). Catalysed by acetyl-CoA acyltransferase: VC82_93.
  3-Oxo-OPC6-CoA <=> OPC4-CoA. OPC4-CoA + Acetyl-CoA <=> CoA + 3-Oxo-OPC6-CoA (R07895, EC 2.3.1.16). Catalysed by acetyl-CoA acyltransferase: VC82_93.
  3-Oxo-OPC4-CoA <=> (+)-7-Isojasmonic acid CoA. (+)-7-Isojasmonic acid CoA + Acetyl-CoA <=> CoA + 3-Oxo-OPC4-CoA (R07899, EC 2.3.1.16). Catalysed by acetyl-CoA acyltransferase: VC82_93.
  (2S)-Ethylmalonyl-CoA <=> (2R)-Ethylmalonyl-CoA (R09979, EC 5.1.99.1). Catalysed by methylmalonyl-CoA/ethylmalonyl-CoA epimerase: VC82_1303.
  2-Oxoglutarate <=> L-Glutamate. L-Glutamate + NADP+ + H2O <=> 2-Oxoglutarate + Ammonia + NADPH + H+ (R00248, EC 1.4.1.13, 1.4.1.4). Catalysed by glutamate dehydrogenase (NADP+): VC82_1194; glutamate synthase (NADPH) large chain: VC82_844; glutamate synthase (NADPH) small chain: VC82_845.
  D-Erythrose 4-phosphate + Glycerone phosphate <=> Sedoheptulose 1,7-bisphosphate. Sedoheptulose 1,7-bisphosphate <=> Glycerone phosphate + D-Erythrose 4-phosphate (R01829, EC 4.1.2.13). Catalysed by fructose-bisphosphate aldolase, class II: VC82_2123.
  Glutaryl-CoA <=> Crotonoyl-CoA. Glutaryl-CoA + Electron-transferring flavoprotein <=> Crotonoyl-CoA + Reduced electron-transferring flavoprotein + CO2 (R02488, EC 1.3.8.6). Catalysed by glutaryl-CoA dehydrogenase: VC82_1706.
  L-2-Aminoadipate 6-semialdehyde <=> L-2-Aminoadipate (R13037). Catalysed by L-aminoadipate-semialdehyde dehydrogenase: VC82_1219.
  D-Glycerate <=> 2-Phospho-D-glycerate. D-Glycerate + ATP <=> 2-Phospho-D-glycerate + ADP (R08572, EC 2.7.1.165). Catalysed by glycerate 2-kinase: VC82_19.
  Uridine <=> alpha-D-Ribose 1-phosphate. Uridine + Orthophosphate <=> Uracil + alpha-D-Ribose 1-phosphate (R01876, EC 2.4.2.3). Catalysed by uridine phosphorylase: VC82_2851.
  Thiamin monophosphate <=> Thiamin diphosphate. ATP + Thiamin monophosphate <=> ADP + Thiamin diphosphate (R00617, EC 2.7.4.16). Catalysed by thiamine-monophosphate kinase: VC82_1449.
  2-Methoxy-6-all-trans-polyprenyl-1,4-benzoquinol <=> 5-Methoxy-2-methyl-3-(all-trans-polyprenyl)benzene-1,4-diol. S-Adenosyl-L-methionine + 2-Methoxy-6-all-trans-polyprenyl-1,4-benzoquinol <=> S-Adenosyl-L-homocysteine + 5-Methoxy-2-methyl-3-(all-trans-polyprenyl)benzene-1,4-diol (R09737, EC 2.1.1.201). Catalysed by demethylmenaquinone methyltransferase / 2-methoxy-6-polyprenyl-1,4-benzoquinol methylase: VC82_2127.
  D-Xylulose <=> D-Xylulose 5-phosphate. ATP + D-Xylulose <=> ADP + D-Xylulose 5-phosphate (R01639, EC 2.7.1.17). Catalysed by xylulokinase: VC82_1731.
  Cob(II)yrinate a,c diamide <=> Adenosyl cobyrinate a,c diamide. 2 ATP + 2 Cob(II)yrinate a,c diamide + [Reduced NADPH---hemoprotein reductase] <=> 2 Triphosphate + 2 Adenosyl cobyrinate a,c diamide + [Oxidized NADPH---hemoprotein reductase] (R12184, EC 2.5.1.17). Catalysed by cob(I)alamin adenosyltransferase: VC82_389.
  2-Hydroxy-6-ketononatrienedioate <=> 2-Hydroxy-2,4-pentadienoate. 2-Hydroxy-6-ketononatrienedioate + H2O <=> 2-Hydroxy-2,4-pentadienoate + Fumarate (R06789, EC 3.7.1.14). Catalysed by 2-hydroxy-6-oxonona-2,4-dienedioate hydrolase: VC82_2100.
  Phenylacetyl-CoA <=> 2-(1,2-Epoxy-1,2-dihydrophenyl)acetyl-CoA. Phenylacetyl-CoA + Oxygen + NADPH + H+ <=> 2-(1,2-Epoxy-1,2-dihydrophenyl)acetyl-CoA + H2O + NADP+ (R09838, EC 1.14.13.149). Catalysed by ring-1,2-phenylacetyl-CoA epoxidase subunit PaaE: VC82_1388.
  (3S)-3-Hydroxyadipyl-CoA <=> 3-Oxoadipyl-CoA. (3S)-3-Hydroxyadipyl-CoA + NAD+ <=> 3-Oxoadipyl-CoA + NADH + H+ (R06941, EC 1.1.1.157). Catalysed by 3-hydroxybutyryl-CoA dehydrogenase: VC82_3019.
  3-Oxoadipyl-CoA <=> Succinyl-CoA. Succinyl-CoA + Acetyl-CoA <=> CoA + 3-Oxoadipyl-CoA (R00829, EC 2.3.1.16). Catalysed by acetyl-CoA acyltransferase: VC82_93.
  Coproporphyrin III <=> Fe-coproporphyrin III. Fe-coproporphyrin III + 2 H+ <=> Coproporphyrin III + Fe2+ (R11329, EC 4.99.1.9). Catalysed by protoporphyrin/coproporphyrin ferrochelatase: VC82_1490.
  Glycine <=> Iminoglycine. Glycine + Oxygen <=> Iminoglycine + Hydrogen peroxide (R07463, EC 1.4.3.19). Catalysed by glycine oxidase: VC82_948.
  (Z)-But-2-ene-1,2,3-tricarboxylate <=> (2S,3R)-3-Hydroxybutane-1,2,3-tricarboxylate. (2S,3R)-3-Hydroxybutane-1,2,3-tricarboxylate <=> (Z)-But-2-ene-1,2,3-tricarboxylate + H2O (R04425, EC 4.2.1.99). Catalysed by aconitate hydratase A / 2-methylisocitrate dehydratase: VC82_2327.
  L-Leucine <=> 4-Methyl-2-oxopentanoate. L-Leucine + 2-Oxoglutarate <=> 4-Methyl-2-oxopentanoate + L-Glutamate (R01090, EC 2.6.1.42). Catalysed by branched-chain amino acid aminotransferase: VC82_2570, VC82_493.
  4-Methyl-2-oxopentanoate + Thiamin diphosphate <=> 3-Methyl-1-hydroxybutyl-ThPP + CO2 (R07601, EC 1.2.4.4). Catalysed by 2-oxoisovalerate dehydrogenase E1 component: VC82_2847.
  3-Methyl-1-hydroxybutyl-ThPP + Enzyme N6-(lipoyl)lysine <=> [Dihydrolipoyllysine-residue (2-methylpropanoyl)transferase] S-(3-methylbutanoyl)dihydrolipoyllysine + Thiamin diphosphate (R07602, EC 1.2.4.4). Catalysed by 2-oxoisovalerate dehydrogenase E1 component: VC82_2847.
  3-Methylcrotonyl-CoA <=> 3-Methylglutaconyl-CoA. ATP + 3-Methylcrotonyl-CoA + HCO3- <=> ADP + Orthophosphate + 3-Methylglutaconyl-CoA (R04138, EC 6.4.1.4). Catalysed by 3-methylcrotonyl-CoA carboxylase beta subunit: VC82_2631.
  D-Glyceraldehyde 3-phosphate + Pyruvate <=> 1-Deoxy-D-xylulose 5-phosphate. Pyruvate + D-Glyceraldehyde 3-phosphate <=> 1-Deoxy-D-xylulose 5-phosphate + CO2 (R05636, EC 2.2.1.7). Catalysed by 1-deoxy-D-xylulose-5-phosphate synthase: VC82_1568.
  Oxaloacetate <=> L-Aspartate. L-Aspartate + 2-Oxoglutarate <=> Oxaloacetate + L-Glutamate (R00355, EC 2.6.1.1). Catalysed by aspartate aminotransferase: VC82_2130, VC82_2186.
  Coenzyme M 7-mercaptoheptanoylthreonine-phosphate heterodisulfide <=> Coenzyme B + Coenzyme M. Coenzyme M 7-mercaptoheptanoylthreonine-phosphate heterodisulfide + Dihydromethanophenazine <=> Coenzyme B + Coenzyme M + Methanophenazine (R04540, EC 1.8.98.1). Catalysed by heterodisulfide reductase subunit D: VC82_2479.
  Anthraniloyl-CoA <=> 2-Methylquinolin-4-ol. Anthraniloyl-CoA + 2 Malonyl-CoA <=> 2-Methylquinolin-4-ol + 3 CO2 + 3 CoA (R12049, EC 2.3.1.-). Catalysed by acyl carrier protein: VC82_1252.
  Indoleglycerol phosphate <=> Indole. Indoleglycerol phosphate <=> Indole + D-Glyceraldehyde 3-phosphate (R02340, EC 4.2.1.20). Catalysed by tryptophan synthase alpha chain: VC82_2225; tryptophan synthase beta chain: VC82_2226.
  Nitrous oxide <=> Nitrogen. Nitrogen + 2 Ferricytochrome c + H2O <=> Nitrous oxide + 2 Ferrocytochrome c + 2 H+ (R02804, EC 1.7.2.4). Catalysed by nitrous-oxide reductase: VC82_1843.
  Acetate <=> Acetyl-CoA. ATP + Acetate + CoA <=> AMP + Diphosphate + Acetyl-CoA (R00235, EC 6.2.1.1). Catalysed by acetyl-CoA synthetase: VC82_2557.
  2-Oxo-3-hydroxy-4-phosphobutanoate <=> O-Phospho-4-hydroxy-L-threonine. O-Phospho-4-hydroxy-L-threonine + 2-Oxoglutarate <=> 2-Oxo-3-hydroxy-4-phosphobutanoate + L-Glutamate (R05085, EC 2.6.1.52). Catalysed by phosphoserine aminotransferase: VC82_2716.
  3-Amino-2-oxopropyl phosphate <=> Pyridoxine phosphate. 3-Amino-2-oxopropyl phosphate + 1-Deoxy-D-xylulose 5-phosphate <=> Pyridoxine phosphate + Orthophosphate + 2 H2O (R05838, EC 2.6.99.2). Catalysed by pyridoxine 5-phosphate synthase: VC82_2007.
  Pyridoxine phosphate <=> Pyridoxal phosphate. Pyridoxine phosphate + Oxygen <=> Hydrogen peroxide + Pyridoxal phosphate (R00278, EC 1.4.3.5). Catalysed by pyridoxamine 5'-phosphate oxidase: VC82_2401.
  D-Glyceraldehyde 3-phosphate <=> 3-Phospho-D-glycerate. D-Glyceraldehyde 3-phosphate + NADP+ + H2O <=> 3-Phospho-D-glycerate + NADPH + H+ (R01058, EC 1.2.1.9). Catalysed by glyceraldehyde-3-phosphate dehydrogenase (NADP+): VC82_2920.
  IMP <=> Inosine. IMP + H2O <=> Inosine + Orthophosphate (R01126, EC 3.1.3.5). Catalysed by 5'/3'-nucleotidase: VC82_977.
  AMP <=> Adenosine. AMP + H2O <=> Adenosine + Orthophosphate (R00183, EC 3.1.3.5). Catalysed by 5'/3'-nucleotidase: VC82_977.
  Inosine <=> Hypoxanthine. Inosine + Orthophosphate <=> Hypoxanthine + alpha-D-Ribose 1-phosphate (R01863, EC 2.4.2.1). Catalysed by purine-nucleoside phosphorylase: VC82_999; purine-nucleoside phosphorylase: VC82_2891, VC82_571.
  Thiamin monophosphate <=> Thiamine. Thiamin monophosphate + H2O <=> Thiamine + Orthophosphate (R02135, EC 3.1.3.100). Catalysed by ribosome biogenesis GTPase / thiamine phosphate phosphatase: VC82_2076.
  2-trans,6-trans-Farnesal <=> Farnesoic acid. 2-trans,6-trans-Farnesal + NAD+ + H2O <=> Farnesoic acid + NADH + H+ (R08146, EC 1.2.1.3). Catalysed by aldehyde dehydrogenase (NAD+): VC82_1605.
  ADP-glucose <=> Amylose. ADP-glucose + Amylose <=> ADP + Amylose (R02421, EC 2.4.1.21). Catalysed by starch synthase: VC82_1151, VC82_738.
  Amylose <=> Starch (R02110, EC 2.4.1.18). Catalysed by 1,4-alpha-glucan branching enzyme: VC82_332.
  L-Threonine <=> 2-Oxobutanoate. L-Threonine <=> 2-Oxobutanoate + Ammonia (R00996, EC 4.3.1.19). Catalysed by threonine dehydratase: VC82_522.
  (Gal)1 (GlcNAc)2 (S)1 <=> (Gal)1 (GlcNAc)1 (S)1. G13074 + H2O <=> G01391 + N-Acetyl-D-glucosamine (R07809, EC 3.2.1.52). Catalysed by hexosaminidase: VC82_416.
  (Gal)1 (GlcNAc)2 (S)2 <=> (Gal)1 (GlcNAc)1 (S)1. G13073 + H2O <=> G01391 + N-Acetyl-D-glucosamine 6-sulfate (R07810, EC 3.2.1.52). Catalysed by hexosaminidase: VC82_416.
  L-Cystathionine <=> L-Cysteine. L-Cystathionine + H2O <=> L-Cysteine + Ammonia + 2-Oxobutanoate (R01001, EC 4.4.1.1). Catalysed by cystathionine gamma-lyase: VC82_1195.
  7,8-Dihydroneopterin 3'-triphosphate <=> 6-Pyruvoyltetrahydropterin. 7,8-Dihydroneopterin 3'-triphosphate <=> 6-Pyruvoyltetrahydropterin + Triphosphate (R04286, EC 4.2.3.12). Catalysed by 6-pyruvoyltetrahydropterin/6-carboxytetrahydropterin synthase: VC82_2270, VC82_830.
  L-Serine <=> O-Acetyl-L-serine. L-Serine + Acetyl-CoA <=> O-Acetyl-L-serine + CoA (R00586, EC 2.3.1.30). Catalysed by serine O-acetyltransferase: VC82_2767.
  Ammonia <=> L-Glutamine. ATP + L-Glutamate + Ammonia <=> ADP + Orthophosphate + L-Glutamine (R00253, EC 6.3.1.2). Catalysed by glutamine synthetase: VC82_523, VC82_524.
  (2R)-3-Sulfolactate <=> 3-Sulfopyruvate. (2R)-3-Sulfolactate + NAD+ <=> 3-Sulfopyruvate + NADH + H+ (R07136, EC 1.1.1.37). Catalysed by malate dehydrogenase: VC82_669.
  N-Acetylornithine <=> L-Ornithine. N-Acetylornithine + H2O <=> Acetate + L-Ornithine (R00669, EC 3.5.1.16). Catalysed by acetylornithine deacetylase: VC82_1019.
  3-Dehydrosphinganine <=> Sphinganine. Sphinganine + NADP+ <=> 3-Dehydrosphinganine + NADPH + H+ (R02978, EC 1.1.1.102). Catalysed by 3-dehydrosphinganine reductase: VC82_2992.
  D-Galacturonate <=> D-Tagaturonate (R01983, EC 5.3.1.12). Catalysed by glucuronate isomerase: VC82_927.
  L-Serine <=> Pyruvate. L-Serine <=> Pyruvate + Ammonia (R00220, EC 4.3.1.17, 4.3.1.19). Catalysed by L-serine dehydratase: VC82_2972; threonine dehydratase: VC82_522.
  3-Aminopropanal <=> beta-Alanine. 3-Aminopropanal + NAD+ + H2O <=> beta-Alanine + NADH + H+ (R00904, EC 1.2.1.3). Catalysed by aldehyde dehydrogenase (NAD+): VC82_1605.
  8-Amino-7-(carboxyamino)nonanoate <=> Dethiobiotin. 8-Amino-7-(carboxyamino)nonanoate + ATP <=> Dethiobiotin + ADP + Orthophosphate (R12934, EC 6.3.3.3). Catalysed by dethiobiotin synthetase: VC82_1141.
  L-Histidine <=> Hercynine. L-Histidine + 3 S-Adenosyl-L-methionine + H+ <=> Hercynine + 3 S-Adenosyl-L-homocysteine (R01169, EC 2.1.1.44). Catalysed by L-histidine Nalpha-methyltransferase: VC82_2021.
  UDP-2-acetamido-2-deoxy-alpha-D-ribo-hex-3-uluronate <=> UDP-2-acetamido-3-amino-2,3-dideoxy-alpha-D-glucuronate. UDP-2-acetamido-2-deoxy-alpha-D-ribo-hex-3-uluronate + L-Glutamate <=> UDP-2-acetamido-3-amino-2,3-dideoxy-alpha-D-glucuronate + 2-Oxoglutarate (R10141, EC 2.6.1.98). Catalysed by UDP-2-acetamido-2-deoxy-ribo-hexuluronate aminotransferase: VC82_1862.
  N4-Acetylaminobutanal <=> 4-Acetamidobutanoate. N4-Acetylaminobutanal + NAD+ + H2O <=> 4-Acetamidobutanoate + NADH + H+ (R05050, EC 1.2.1.3). Catalysed by aldehyde dehydrogenase (NAD+): VC82_1605.
  (S)-Malate <=> Pyruvate + CO2. (S)-Malate + NADP+ <=> Pyruvate + CO2 + NADPH + H+ (R00216, EC 1.1.1.40). Catalysed by malate dehydrogenase (oxaloacetate-decarboxylating)(NADP+): VC82_1939.
  1-Acyl-sn-glycerol 3-phosphate <=> Phosphatidate. Phosphatidate + CoA <=> 1-Acyl-sn-glycerol 3-phosphate + Acyl-CoA (R02241, EC 2.3.1.51). Catalysed by 1-acyl-sn-glycerol-3-phosphate acyltransferase: VC82_1420, VC82_1523.
  Canthaxanthin <=> Phoenicoxanthin. Canthaxanthin + 2 Reduced ferredoxin + H+ + Oxygen <=> Phoenicoxanthin + 2 Oxidized ferredoxin + H2O (R07568, EC 1.14.15.24). Catalysed by beta-carotene 3-hydroxylase: VC82_2329.
  Phoenicoxanthin <=> Astaxanthin. Phoenicoxanthin + 2 Reduced ferredoxin + H+ + Oxygen <=> Astaxanthin + 2 Oxidized ferredoxin + H2O (R07572, EC 1.14.15.24). Catalysed by beta-carotene 3-hydroxylase: VC82_2329.
  1,6-Anhydro-N-acetyl-beta-muramate <=> N-Acetylmuramic acid 6-phosphate. ATP + 1,6-Anhydro-N-acetyl-beta-muramate + H2O <=> ADP + N-Acetylmuramic acid 6-phosphate (R12755, EC 2.7.1.170). Catalysed by anhydro-N-acetylmuramic acid kinase: VC82_240.
  Prephenate <=> 3-(4-Hydroxyphenyl)pyruvate. Prephenate + NAD+ <=> 3-(4-Hydroxyphenyl)pyruvate + CO2 + NADH + H+ (R01728, EC 1.3.1.12). Catalysed by prephenate dehydrogenase: VC82_2071.
  alpha-D-Glucose 6-phosphate <=> D-Glucose 1-phosphate. D-Glucose 1-phosphate <=> alpha-D-Glucose 6-phosphate (R00959, EC 5.4.2.2). Catalysed by phosphoglucomutase: VC82_80.
  L-Arogenate <=> L-Phenylalanine. L-Arogenate <=> L-Phenylalanine + H2O + CO2 (R00691, EC 4.2.1.51). Catalysed by prephenate dehydratase: VC82_2069.
  L-Glutamate 5-semialdehyde <=> L-Glutamate. L-Glutamate 5-semialdehyde + NADP+ + H2O <=> L-Glutamate + NADPH + H+ (R13148, EC 1.2.1.88). Catalysed by 1-pyrroline-5-carboxylate dehydrogenase: VC82_2135.
  gamma-L-Glutamyl-L-cysteine <=> Glutathione. ATP + gamma-L-Glutamyl-L-cysteine + Glycine <=> ADP + Orthophosphate + Glutathione (R00497, EC 6.3.2.3). Catalysed by glutathione synthase: VC82_2868.
  D-Glucose 1-phosphate <=> D-Glucose 6-phosphate (R08639, EC 5.4.2.2). Catalysed by phosphoglucomutase: VC82_80.
  Hexadecanoic acid <=> Palmitoyl-CoA. ATP + Hexadecanoic acid + CoA <=> AMP + Palmitoyl-CoA + Diphosphate (R01280, EC 6.2.1.3). Catalysed by long-chain-fatty-acid---CoA ligase: VC82_2491, VC82_89.
  D-Ribose 5-phosphate <=> 5-Phospho-alpha-D-ribose 1-diphosphate. ATP + D-Ribose 5-phosphate <=> AMP + 5-Phospho-alpha-D-ribose 1-diphosphate (R01049, EC 2.7.6.1). Catalysed by ribose-phosphate pyrophosphokinase: VC82_1698.
  2-Oxoadipate <=> Glutaryl-CoA. 2-Oxoadipate + CoA + NAD+ <=> Glutaryl-CoA + CO2 + NADH + H+ (R01933, EC 1.2.1.-). Catalysed by dihydrolipoyl dehydrogenase: VC82_2942, VC82_339; 2-oxoglutarate dehydrogenase E2 component (dihydrolipoamide succinyltransferase): VC82_1877.
  Malonyl-[acyl-carrier protein] + Hexadecanoyl-[acp] <=> 3-Oxostearoyl-[acp]. Hexadecanoyl-[acp] + Malonyl-[acyl-carrier protein] <=> 3-Oxostearoyl-[acp] + Acyl-carrier protein + CO2 (R07762, EC 2.3.1.179). Catalysed by 3-oxoacyl-[acyl-carrier-protein] synthase II: VC82_1138, VC82_1251.
  3-Oxostearoyl-[acp] <=> (3R)-3-Hydroxyoctadecanoyl-[acyl-carrier protein]. 3-Oxostearoyl-[acp] + NADPH + H+ <=> (3R)-3-Hydroxyoctadecanoyl-[acyl-carrier protein] + NADP+ (R07763, EC 1.1.1.100). Catalysed by 3-oxoacyl-[acyl-carrier protein] reductase: VC82_1589, VC82_2744, VC82_793.
  (2E)-Octadecenoyl-[acp] <=> Octadecanoyl-[acyl-carrier protein]. (2E)-Octadecenoyl-[acp] + NADH + H+ <=> Octadecanoyl-[acyl-carrier protein] + NAD+ (R07765, EC 1.3.1.9). Catalysed by enoyl-[acyl-carrier protein] reductase I: VC82_3031; enoyl-[acyl-carrier protein] reductase II: VC82_2383.
  Links beta-Carotene and Zeaxanthin. beta-Carotene + 4 Reduced ferredoxin + 2 H+ + 2 Oxygen <=> Zeaxanthin + 4 Oxidized ferredoxin + 2 H2O (R09747, EC 1.14.15.24). Catalysed by beta-carotene 3-hydroxylase: VC82_2329.
  CoA <=> Acyl-carrier protein. CoA + Apo-[acyl-carrier protein] <=> Adenosine 3',5'-bisphosphate + Acyl-carrier protein (R01625, EC 2.7.8.-). Catalysed by 4'-phosphopantetheinyl transferase: VC82_1119.
  Acyl-carrier protein <=> Pantetheine 4'-phosphate. Acyl-carrier protein + H2O <=> Pantetheine 4'-phosphate + Apo-[acyl-carrier protein] (R01623, EC 3.1.4.14). Catalysed by acyl carrier protein phosphodiesterase: VC82_2880.
  Acetoacetyl-CoA <=> Acetoacetate. Succinyl-CoA + Acetoacetate <=> Succinate + Acetoacetyl-CoA (R00410, EC 2.8.3.5). Catalysed by 3-oxoacid CoA-transferase subunit A: VC82_1430.
  Acetoacetyl-CoA <=> (S)-3-Hydroxybutanoyl-CoA. (S)-3-Hydroxybutanoyl-CoA + NADP+ <=> Acetoacetyl-CoA + NADPH + H+ (R01976, EC 1.1.1.157). Catalysed by 3-hydroxybutyryl-CoA dehydrogenase: VC82_3019.
  Propanoyl-CoA <=> Propanoyl phosphate. Propanoyl-CoA + Orthophosphate <=> Propanoyl phosphate + CoA (R00921, EC 2.3.1.8). Catalysed by phosphate acetyltransferase: VC82_563.
  Propanoyl-CoA <=> 2-Methylacetoacetyl-CoA. Propanoyl-CoA + Acetyl-CoA <=> CoA + 2-Methylacetoacetyl-CoA (R00927, EC 2.3.1.16). Catalysed by acetyl-CoA acyltransferase: VC82_93.
  2,5-Dichloro-4-oxohex-2-enedioate <=> 2,5-Dichloro-carboxymethylenebut-2-en-4-olide. 2,5-Dichloro-carboxymethylenebut-2-en-4-olide + H2O <=> 2,5-Dichloro-4-oxohex-2-enedioate (R06835, EC 3.1.1.45). Catalysed by carboxymethylenebutenolidase: VC82_2193.
  L-Glutamate <=> L-Glutamine. L-Glutamine + H2O <=> L-Glutamate + Ammonia (R00256, EC 6.3.5.5). Catalysed by carbamoyl-phosphate synthase large subunit: VC82_67; carbamoyl-phosphate synthase small subunit: VC82_740.
  2-Oxoglutaramate <=> 2-Oxoglutarate. 2-Oxoglutaramate + H2O <=> 2-Oxoglutarate + Ammonia (R00269, EC 3.5.1.3). Catalysed by omega-amidase: VC82_1169.
  L-Glutamate <=> D-Glutamate (R00260, EC 5.1.1.3). Catalysed by glutamate racemase: VC82_2015.
  2-Oxoglutarate <=> L-Glutamate. 2 L-Glutamate + NADP+ <=> L-Glutamine + 2-Oxoglutarate + NADPH + H+ (R00114, EC 1.4.1.13). Catalysed by glutamate synthase (NADPH) large chain: VC82_844; glutamate synthase (NADPH) small chain: VC82_845.
  L-Glutamate <=> (S)-1-Pyrroline-5-carboxylate. (S)-1-Pyrroline-5-carboxylate + NAD+ + 2 H2O <=> L-Glutamate + NADH + H+ (R00707, EC 1.2.1.88). Catalysed by 1-pyrroline-5-carboxylate dehydrogenase: VC82_2135.
  (4R)-4-Hydroxy-2-oxoglutarate <=> L-erythro-4-Hydroxyglutamate. L-erythro-4-Hydroxyglutamate + 2-Oxoglutarate <=> (4R)-4-Hydroxy-2-oxoglutarate + L-Glutamate (R05052, EC 2.6.1.1). Catalysed by aspartate aminotransferase: VC82_2130, VC82_2186.
  L-erythro-4-Hydroxyglutamate <=> L-1-Pyrroline-3-hydroxy-5-carboxylate. L-1-Pyrroline-3-hydroxy-5-carboxylate + NAD+ + 2 H2O <=> L-erythro-4-Hydroxyglutamate + NADH + H+ (R04444, EC 1.2.1.88). Catalysed by 1-pyrroline-5-carboxylate dehydrogenase: VC82_2135.
